Glutamate metabolism in Streptococcus mutans 15VF2
Subsystem of AGORA2 Streptococcus mutans 15VF2, a genome-scale metabolic model of Streptococcus mutans 15VF2, version 2.01. It holds 7 reactions and 12 genes.

reaction | equation | compartment | EC | gene rule | PMID
D-Glutamate hydro-lyase (cyclizing) | D-Glutamate <=> 5-Oxo-D-proline + H2O | cytosol | - | SMU40_RS05900 or WP_002261940.1 | -
glutamate racemase | D-Glutamate <=> L-glutamate | cytosol | 5.1.1.3 | 857145.3.298.peg | -
L-Alanine Transaminase | 2-Oxoglutarate + L-alanine <=> L-glutamate + Pyruvate | cytosol | 2.6.1.2 | 857145.3.1586.peg | -
ATP:L-glutamate 1-phosphotransferase | ATP + L-glutamate + H+ <=> ADP + L-Glutamyl 1-phosphate | cytosol | - | SMU40_RS02780 or WP_002262488.1 | -
Glutamine Synthetase | ATP + L-glutamate + Ammonium => ADP + L-glutamine + H+ + phosphate | cytosol | 6.3.1.2 | 857145.3.1347_18.peg | -
L-Glutamate:NADP+ oxidoreductase (transaminating) | 2 L-glutamate + NADP+ <=> 2-Oxoglutarate + L-glutamine + H+ + NADPH | cytosol | 1.4.1.13 | (SMU40_RS02805 or SMU40_RS02800 or SMU40_RS00905) and unknown gene | -
glutamate synthase (NADH2) | 2-Oxoglutarate + L-glutamine + H+ + NADH => 2 L-glutamate + NAD+ | cytosol | 1.4.1.13 | 857145.3.1345_2.peg or 857145.3.1346_1.peg | -

Genes: 857145.3.1586.peg, SMU40_RS02780, WP_002262488.1, 857145.3.1347_18.peg, SMU40_RS05900, WP_002261940.1, SMU40_RS02805, SMU40_RS02800, SMU40_RS00905, 857145.3.298.peg, 857145.3.1345_2.peg, 857145.3.1346_1.peg